BC05_46 (blhansen/GEM_method_review): Cofactor and Prosthetic Group Biosynthesis
Organism: an organism or community that the file does not name
7 reactions and 11 genes.
The model file names no subsystems; reactions are grouped by the subsystem or pathway that their identifiers have in BiGG, VMH, KEGG or MetaCyc, so a group may be only a fragment of its pathway.

- ATP(4-) + L-cysteine + L-glutamate(1-) => ADP(3-) + L-gamma-glutamyl-L-cysteinate(1-) + proton + hydrogenphosphate in the cytoplasm. Gamma-glutamylcysteine synthetase (EC 6.3.2.2), encoded by HGNC:4311 and HGNC:4312.
- ATP(4-) + pantothenic acid => (R)-4'-phosphonatopantothenate(3-) + ADP(3-) + proton in the cytoplasm. pantothenate kinase (EC 2.7.1.33), encoded by HGNC:15894 or HGNC:19365 or HGNC:19366 or HGNC:8598.
- ATP(4-) + riboflavin => ADP(3-) + FMN(3-) + proton in the cytoplasm. riboflavin kinase (EC 2.7.1.26), encoded by HGNC:30324.
- ATP(4-) + FMN(3-) + proton => FAD + diphosphate(3-) in the cytoplasm. FMN adenylyltransferase (EC 2.7.7.2), encoded by HGNC:24671.
- isopentenyl diphosphate(3-) <=> prenyl diphosphate(3-) in the cytoplasm. isopentenyl-diphosphate D-isomerase (EC 5.3.3.2), encoded by HGNC:23487 or HGNC:5387.
- prenyl diphosphate(3-) + isopentenyl diphosphate(3-) => geranyl diphosphate(3-) + diphosphate(3-) in the cytoplasm. dimethylallyltranstransferase (EC 2.5.1.1), encoded by HGNC:4249.
- geranyl diphosphate(3-) + isopentenyl diphosphate(3-) => 2-trans,6-trans-farnesyl diphosphate(3-) + diphosphate(3-) in the cytoplasm. geranyltranstransferase (EC 2.5.1.10), encoded by HGNC:4249.